. (ModelSEED/MicrobiomeNotebooks): Exchange and demand reactions
Organism: Roseburia inulinivorans DSM 16841
110 reactions.

Boundary reactions, extracellular, both ways: D-Mannose; Phosphate; Formate; Gly-Cys; Riboflavin; Fe-enterochlin; Mg; Ala-His; D-Lactate; Calomide; Amylotriose; XAN; Cu2+; Taurine; MTTL; L-Methionine S-oxide; Sulfate; Ethanol; L-Leucine; BIOT; O2; Ala-Ala; Glycolate; met-L-ala-L; Uracil; K+; D-Glucose; Melibiose; Spermidine; Gly-Met; GLUM; L-Alanine; Gly-Tyr; ala-L-asp-L; Sulfoacetate; Fe2+; fe3; gly-asn-L; Xylose; Maltose; Ala-Gln; Pyruvate; D-Alanine; Succinate; L-alanylglycine; Gly-Leu; (R)-1,2-Propanediol; Pb; Cd2+; butanesulfonate; gly-asp-L; L-Isoleucine; Sucrose; Enterobactin; Zn2+; Salicin; N-Acetyl-D-glucosamine; hexanesulfonate; Hg2+; L-Valine; methanesulfonate; gly-pro-L; Acetate; Fumarate; CO2; H2S; Citrate; ala-L-Thr-L; Gly-Phe; L-Glutamate; L-Cysteate; Ni2+; Ca2+; Galactose; Putrescine; Isethionate; Dulcose; H+; Cys-Gly; L-Aspartate; Ursin; Methanol; D-Methionine; H2S2O3; D-Fructose; ala-L-glu-L; Na+; Acetaldehyde; Ala-Leu; MOPS; TRHL; Cytosine; gly-glu-L; H2O; Sulfite; Molybdate; ethanesulfonate; Cbl; Vitamin B12; NH3; D-Mannitol; L-Methionine; Maltohexaose; Gly-Gln; Tetrathionate; L-methionine R-oxide; Co2+.
Boundary reactions, cytosol, leaves the system: 5'-Deoxyadenosine; Biomass; glycogen(n-1).